Biosynthesis of amino acids - Corynebacterium stationis
KEGG pathway csta01230
Organism: Corynebacterium stationis (Prokaryotes > Bacteria > Actinomycetota > Corynebacterium)
The steps and any description are KEGG's general ones. This genome's genes are matched to them by orthology.
Class: Pathway map

[Valine/isoleucine biosynthesis, pyruvate => valine / 2-oxobutanoate => isoleucine (module M00019, complete in this genome)]
1) Pyruvate => (S)-2-Acetolactate. (S)-2-Acetolactate + CO2 <=> 2 Pyruvate (R00226, EC 2.2.1.6). Catalysed by acetolactate synthase I/II/III large subunit: CSTAT_03585, CSTAT_03625, CSTAT_07665, CSTAT_11150; acetolactate synthase I/III small subunit: CSTAT_07660.
2) (S)-2-Acetolactate <=> 3-Hydroxy-3-methyl-2-oxobutanoic acid (R05071, EC 1.1.1.86). Catalysed by ketol-acid reductoisomerase: CSTAT_07655.
3) 3-Hydroxy-3-methyl-2-oxobutanoic acid => (R)-2,3-Dihydroxy-3-methylbutanoate. (R)-2,3-Dihydroxy-3-methylbutanoate + NADP+ <=> 3-Hydroxy-3-methyl-2-oxobutanoic acid + NADPH + H+ (R04440, EC 1.1.1.86). Catalysed by ketol-acid reductoisomerase: CSTAT_07655.
  Alternative to steps 2-3: (S)-2-Acetolactate => (R)-2,3-Dihydroxy-3-methylbutanoate. (R)-2,3-Dihydroxy-3-methylbutanoate + NADP+ <=> (S)-2-Acetolactate + NADPH + H+ (R04439, EC 1.1.1.86). Catalysed by ketol-acid reductoisomerase: CSTAT_07655.
4) (R)-2,3-Dihydroxy-3-methylbutanoate => 3-Methyl-2-oxobutanoic acid. (R)-2,3-Dihydroxy-3-methylbutanoate <=> 3-Methyl-2-oxobutanoic acid + H2O (R04441, EC 4.2.1.9). Catalysed by dihydroxy-acid dehydratase: CSTAT_07675.
5) 3-Methyl-2-oxobutanoic acid <=> L-Valine. L-Valine + 2-Oxoglutarate <=> 3-Methyl-2-oxobutanoic acid + L-Glutamate (R01214, EC 2.6.1.42). Catalysed by branched-chain amino acid aminotransferase: CSTAT_04645.
6) New starting compound: 2-Oxobutanoate => (S)-2-Aceto-2-hydroxybutanoate. Pyruvate + 2-Oxobutanoate <=> (S)-2-Aceto-2-hydroxybutanoate + CO2 (R08648, EC 2.2.1.6). Catalysed by acetolactate synthase I/II/III large subunit: CSTAT_03585, CSTAT_03625, CSTAT_07665, CSTAT_11150; acetolactate synthase I/III small subunit: CSTAT_07660.
7) (S)-2-Aceto-2-hydroxybutanoate <=> (R)-3-Hydroxy-3-methyl-2-oxopentanoate (R05069, EC 1.1.1.86). Catalysed by ketol-acid reductoisomerase: CSTAT_07655.
8) (R)-3-Hydroxy-3-methyl-2-oxopentanoate => (R)-2,3-Dihydroxy-3-methylpentanoate. (R)-2,3-Dihydroxy-3-methylpentanoate + NADP+ <=> (R)-3-Hydroxy-3-methyl-2-oxopentanoate + NADPH + H+ (R05068, EC 1.1.1.86). Catalysed by ketol-acid reductoisomerase: CSTAT_07655.
9) (R)-2,3-Dihydroxy-3-methylpentanoate => (S)-3-Methyl-2-oxopentanoic acid. (R)-2,3-Dihydroxy-3-methylpentanoate <=> (S)-3-Methyl-2-oxopentanoic acid + H2O (R05070, EC 4.2.1.9). Catalysed by dihydroxy-acid dehydratase: CSTAT_07675.
10) (S)-3-Methyl-2-oxopentanoic acid <=> L-Isoleucine. L-Isoleucine + 2-Oxoglutarate <=> (S)-3-Methyl-2-oxopentanoic acid + L-Glutamate (R02199, EC 2.6.1.42). Catalysed by branched-chain amino acid aminotransferase: CSTAT_04645.

[Lysine biosynthesis, succinyl-DAP pathway, aspartate => lysine (module M00016, complete in this genome)]
1) L-Aspartate => 4-Phospho-L-aspartate. ATP + L-Aspartate <=> ADP + 4-Phospho-L-aspartate (R00480, EC 2.7.2.4). Catalysed by aspartate kinase: CSTAT_01505.
2) 4-Phospho-L-aspartate => L-Aspartate 4-semialdehyde. L-Aspartate 4-semialdehyde + Orthophosphate + NADP+ <=> 4-Phospho-L-aspartate + NADPH + H+ (R02291, EC 1.2.1.11). Catalysed by aspartate-semialdehyde dehydrogenase: CSTAT_01510.
3) L-Aspartate 4-semialdehyde => (2S,4S)-4-Hydroxy-2,3,4,5-tetrahydrodipicolinate. L-Aspartate 4-semialdehyde + Pyruvate <=> (2S,4S)-4-Hydroxy-2,3,4,5-tetrahydrodipicolinate + H2O (R10147, EC 4.3.3.7). Catalysed by 4-hydroxy-tetrahydrodipicolinate synthase: CSTAT_05555, CSTAT_10415.
4) (2S,4S)-4-Hydroxy-2,3,4,5-tetrahydrodipicolinate => 2,3,4,5-Tetrahydrodipicolinate. 2,3,4,5-Tetrahydrodipicolinate + NAD+ + H2O <=> (2S,4S)-4-Hydroxy-2,3,4,5-tetrahydrodipicolinate + NADH + H+ (R04198, EC 1.17.1.8). Catalysed by 4-hydroxy-tetrahydrodipicolinate reductase: CSTAT_05545. Alternatively: 2,3,4,5-Tetrahydrodipicolinate + NADP+ + H2O <=> (2S,4S)-4-Hydroxy-2,3,4,5-tetrahydrodipicolinate + NADPH + H+ (R04199, EC 1.17.1.8). Catalysed by 4-hydroxy-tetrahydrodipicolinate reductase: CSTAT_05545.
5) 2,3,4,5-Tetrahydrodipicolinate => N-Succinyl-2-L-amino-6-oxoheptanedioate. Succinyl-CoA + 2,3,4,5-Tetrahydrodipicolinate + H2O <=> CoA + N-Succinyl-2-L-amino-6-oxoheptanedioate (R04365, EC 2.3.1.117). Catalysed by 2,3,4,5-tetrahydropyridine-2,6-dicarboxylate N-succinyltransferase: CSTAT_08375.
6) N-Succinyl-2-L-amino-6-oxoheptanedioate => N-Succinyl-LL-2,6-diaminoheptanedioate. N-Succinyl-LL-2,6-diaminoheptanedioate + 2-Oxoglutarate <=> N-Succinyl-2-L-amino-6-oxoheptanedioate + L-Glutamate (R04475, EC 2.6.1.17). Catalysed by acetylornithine/N-succinyldiaminopimelate aminotransferase: argD (CSTAT_07155); N-succinyldiaminopimelate aminotransferase: CSTAT_09565.
7) N-Succinyl-LL-2,6-diaminoheptanedioate => LL-2,6-Diaminoheptanedioate. N-Succinyl-LL-2,6-diaminoheptanedioate + H2O <=> Succinate + LL-2,6-Diaminoheptanedioate (R02734, EC 3.5.1.18). Catalysed by succinyl-diaminopimelate desuccinylase: CSTAT_08365.
8) LL-2,6-Diaminoheptanedioate <=> meso-2,6-Diaminoheptanedioate (R02735, EC 5.1.1.7). Catalysed by diaminopimelate epimerase: CSTAT_05725.
9) meso-2,6-Diaminoheptanedioate => L-Lysine. meso-2,6-Diaminoheptanedioate <=> L-Lysine + CO2 (R00451, EC 4.1.1.20). Catalysed by diaminopimelate decarboxylase: CSTAT_01335, CSTAT_08085.

[Methionine biosynthesis, aspartate => homoserine => methionine (module M00017, complete in this genome)]
1) L-Aspartate => 4-Phospho-L-aspartate. Reaction R00480 (CSTAT_01505), as in step 1 of module M00016.
2) 4-Phospho-L-aspartate => L-Aspartate 4-semialdehyde. Reaction R02291 (CSTAT_01510), as in step 2 of module M00016.
3) L-Aspartate 4-semialdehyde => L-Homoserine. L-Homoserine + NAD+ <=> L-Aspartate 4-semialdehyde + NADH + H+ (R01773, EC 1.1.1.3). Catalysed by homoserine dehydrogenase: CSTAT_08080. Alternatively: L-Homoserine + NADP+ <=> L-Aspartate 4-semialdehyde + NADPH + H+ (R01775, EC 1.1.1.3). Catalysed by homoserine dehydrogenase: CSTAT_08080.
4) L-Homoserine => O-Succinyl-L-homoserine. Succinyl-CoA + L-Homoserine <=> CoA + O-Succinyl-L-homoserine (R01777, EC 2.3.1.46). Catalysed by homoserine O-acetyltransferase/O-succinyltransferase: CSTAT_02890.
5) O-Succinyl-L-homoserine => L-Cystathionine. O-Succinyl-L-homoserine + L-Cysteine <=> L-Cystathionine + Succinate (R03260, EC 2.5.1.48). Catalysed by cystathionine gamma-synthase: CSTAT_10325.
6) From the product of step 3: L-Homoserine => O-Phospho-L-homoserine. ATP + L-Homoserine <=> ADP + O-Phospho-L-homoserine (R01771, EC 2.7.1.39). Catalysed by homoserine kinase: CSTAT_08075.
7) O-Phospho-L-homoserine => L-Cystathionine. Reaction R13363. No gene is listed for this step.
8) L-Cystathionine => L-Homocysteine. L-Cystathionine + H2O <=> L-Homocysteine + Ammonia + Pyruvate (R01286, EC 4.4.1.13). Catalysed by cysteine-S-conjugate beta-lyase: CSTAT_03885.
9) L-Homocysteine => L-Methionine. 5-Methyltetrahydropteroyltri-L-glutamate + L-Homocysteine <=> Tetrahydropteroyltri-L-glutamate + L-Methionine (R04405, EC 2.1.1.14). Catalysed by 5-methyltetrahydropteroyltriglutamate--homocysteine methyltransferase: CSTAT_00715, CSTAT_04950.

[Histidine biosynthesis, PRPP => histidine (module M00026, complete in this genome)]
1) 5-Phospho-alpha-D-ribose 1-diphosphate => 1-(5-Phospho-D-ribosyl)-ATP. 1-(5-Phospho-D-ribosyl)-ATP + Diphosphate <=> ATP + 5-Phospho-alpha-D-ribose 1-diphosphate (R01071, EC 2.4.2.17). Catalysed by ATP phosphoribosyltransferase: CSTAT_06570.
2) 1-(5-Phospho-D-ribosyl)-ATP => Phosphoribosyl-AMP. 1-(5-Phospho-D-ribosyl)-ATP + H2O <=> Phosphoribosyl-AMP + Diphosphate (R04035, EC 3.6.1.31). Catalysed by phosphoribosyl-ATP pyrophosphohydrolase: hisE (CSTAT_06575).
3) Phosphoribosyl-AMP => 5-(5-Phospho-D-ribosylaminoformimino)-1-(5-phosphoribosyl)-imidazole-4-carboxamide. Phosphoribosyl-AMP + H2O <=> 5-(5-Phospho-D-ribosylaminoformimino)-1-(5-phosphoribosyl)-imidazole-4-carboxamide (R04037, EC 3.5.4.19). Catalysed by phosphoribosyl-AMP cyclohydrolase: CSTAT_05075.
4) 5-(5-Phospho-D-ribosylaminoformimino)-1-(5-phosphoribosyl)-imidazole-4-carboxamide <=> N-(5'-Phospho-D-1'-ribulosylformimino)-5-amino-1-(5''-phospho-D-ribosyl)-4-imidazolecarboxamide (R04640, EC 5.3.1.16). Catalysed by phosphoribosyl isomerase A: CSTAT_05060.
5) N-(5'-Phospho-D-1'-ribulosylformimino)-5-amino-1-(5''-phospho-D-ribosyl)-4-imidazolecarboxamide => D-erythro-1-(Imidazol-4-yl)glycerol 3-phosphate. N-(5'-Phospho-D-1'-ribulosylformimino)-5-amino-1-(5''-phospho-D-ribosyl)-4-imidazolecarboxamide + L-Glutamine <=> D-erythro-1-(Imidazol-4-yl)glycerol 3-phosphate + 1-(5'-Phosphoribosyl)-5-amino-4-imidazolecarboxamide + L-Glutamate (R04558, EC 4.3.2.10). Catalysed by imidazole glycerol-phosphate synthase subunit HisF: CSTAT_05070; imidazole glycerol-phosphate synthase subunit HisH: CSTAT_05055.
6) D-erythro-1-(Imidazol-4-yl)glycerol 3-phosphate => 3-(Imidazol-4-yl)-2-oxopropyl phosphate. D-erythro-1-(Imidazol-4-yl)glycerol 3-phosphate <=> 3-(Imidazol-4-yl)-2-oxopropyl phosphate + H2O (R03457, EC 4.2.1.19). Catalysed by imidazoleglycerol-phosphate dehydratase: CSTAT_05040.
7) 3-(Imidazol-4-yl)-2-oxopropyl phosphate => L-Histidinol phosphate. L-Histidinol phosphate + 2-Oxoglutarate <=> 3-(Imidazol-4-yl)-2-oxopropyl phosphate + L-Glutamate (R03243, EC 2.6.1.9). Catalysed by histidinol-phosphate aminotransferase: CSTAT_05035, CSTAT_12925.
8) L-Histidinol phosphate => L-Histidinol. L-Histidinol phosphate + H2O <=> L-Histidinol + Orthophosphate (R03013, EC 3.1.3.15). Catalysed by histidinol-phosphatase: CSTAT_09735.
9) L-Histidinol => L-Histidinal. L-Histidinol + NAD+ <=> L-Histidinal + NADH + H+ (R03012, EC 1.1.1.23). Catalysed by histidinol dehydrogenase: CSTAT_05030.
10) L-Histidinal => L-Histidine. L-Histidinal + H2O + NAD+ <=> L-Histidine + NADH + H+ (R01163, EC 1.1.1.23). Catalysed by histidinol dehydrogenase: CSTAT_05030.

[Tryptophan biosynthesis, chorismate => tryptophan (module M00023, complete in this genome)]
1) Chorismate => Anthranilate. Chorismate + Ammonia <=> Anthranilate + Pyruvate + H2O (R00985, EC 4.1.3.27). Catalysed by anthranilate synthase component I: CSTAT_12955; anthranilate synthase component II: CSTAT_12960. Alternatively: Chorismate + L-Glutamine <=> Anthranilate + Pyruvate + L-Glutamate (R00986, EC 4.1.3.27). Catalysed by anthranilate synthase component I: CSTAT_12955; anthranilate synthase component II: CSTAT_12960.
2) Anthranilate => N-(5-Phospho-D-ribosyl)anthranilate. N-(5-Phospho-D-ribosyl)anthranilate + Diphosphate <=> Anthranilate + 5-Phospho-alpha-D-ribose 1-diphosphate (R01073, EC 2.4.2.18). Catalysed by anthranilate phosphoribosyltransferase: CSTAT_12965.
3) N-(5-Phospho-D-ribosyl)anthranilate <=> 1-(2-Carboxyphenylamino)-1-deoxy-D-ribulose 5-phosphate (R03509, EC 5.3.1.24). Catalysed by indole-3-glycerol phosphate synthase / phosphoribosylanthranilate isomerase: CSTAT_12970; phosphoribosyl isomerase A: CSTAT_05060.
4) 1-(2-Carboxyphenylamino)-1-deoxy-D-ribulose 5-phosphate => Indoleglycerol phosphate. 1-(2-Carboxyphenylamino)-1-deoxy-D-ribulose 5-phosphate <=> Indoleglycerol phosphate + CO2 + H2O (R03508, EC 4.1.1.48). Catalysed by indole-3-glycerol phosphate synthase: CSTAT_05085; indole-3-glycerol phosphate synthase / phosphoribosylanthranilate isomerase: CSTAT_12970.
5) Indoleglycerol phosphate => L-Tryptophan. L-Serine + Indoleglycerol phosphate <=> L-Tryptophan + D-Glyceraldehyde 3-phosphate + H2O (R02722, EC 4.2.1.20). Catalysed by tryptophan synthase alpha chain: CSTAT_12980; tryptophan synthase beta chain: CSTAT_12975.

[Glycolysis, core module involving three-carbon compounds (module M00002, complete in this genome)]
1) Glycerone phosphate <=> D-Glyceraldehyde 3-phosphate. D-Glyceraldehyde 3-phosphate <=> Glycerone phosphate (R01015, EC 5.3.1.1). Catalysed by triosephosphate isomerase (TIM): CSTAT_06800.
2) D-Glyceraldehyde 3-phosphate <=> 3-Phospho-D-glyceroyl phosphate. D-Glyceraldehyde 3-phosphate + Orthophosphate + NAD+ <=> 3-Phospho-D-glyceroyl phosphate + NADH + H+ (R01061, EC 1.2.1.12). Catalysed by glyceraldehyde 3-phosphate dehydrogenase (phosphorylating): CSTAT_06810, CSTAT_09030.
3) 3-Phospho-D-glyceroyl phosphate <=> 3-Phospho-D-glycerate. ATP + 3-Phospho-D-glycerate <=> ADP + 3-Phospho-D-glyceroyl phosphate (R01512, EC 2.7.2.3). Catalysed by phosphoglycerate kinase: pgk (CSTAT_06805).
4) 3-Phospho-D-glycerate <=> 2-Phospho-D-glycerate. 2-Phospho-D-glycerate <=> 3-Phospho-D-glycerate (R01518, EC 5.4.2.11). Catalysed by 2,3-bisphosphoglycerate-dependent phosphoglycerate mutase: gpmA (CSTAT_01920).
5) 2-Phospho-D-glycerate <=> Phosphoenolpyruvate. 2-Phospho-D-glycerate <=> Phosphoenolpyruvate + H2O (R00658, EC 4.2.1.11). Catalysed by enolase 1/2/3: eno (CSTAT_08930).
6) Phosphoenolpyruvate => Pyruvate. ATP + Pyruvate <=> ADP + Phosphoenolpyruvate (R00200, EC 2.7.1.40). Catalysed by pyruvate kinase: CSTAT_05095.

[Ornithine biosynthesis, glutamate => ornithine (module M00028, complete in this genome)]
1) L-Glutamate => N-Acetyl-L-glutamate. Acetyl-CoA + L-Glutamate <=> CoA + N-Acetyl-L-glutamate (R00259, EC 2.3.1.1). Catalysed by glutamate N-acetyltransferase / amino-acid N-acetyltransferase: CSTAT_07165; N-acetylglutamate synthase: CSTAT_11635.
2) N-Acetyl-L-glutamate => N-Acetyl-L-glutamate 5-phosphate. ATP + N-Acetyl-L-glutamate <=> ADP + N-Acetyl-L-glutamate 5-phosphate (R02649, EC 2.7.2.8). Catalysed by acetylglutamate kinase: CSTAT_07160.
3) N-Acetyl-L-glutamate 5-phosphate => N-Acetyl-L-glutamate 5-semialdehyde. N-Acetyl-L-glutamate 5-semialdehyde + Orthophosphate + NADP+ <=> N-Acetyl-L-glutamate 5-phosphate + NADPH + H+ (R03443, EC 1.2.1.38). Catalysed by N-acetyl-gamma-glutamyl-phosphate reductase: CSTAT_07170.
4) N-Acetyl-L-glutamate 5-semialdehyde => N-Acetylornithine. N-Acetylornithine + 2-Oxoglutarate <=> N-Acetyl-L-glutamate 5-semialdehyde + L-Glutamate (R02283, EC 2.6.1.11). Catalysed by acetylornithine/N-succinyldiaminopimelate aminotransferase: argD.
5) N-Acetylornithine => L-Ornithine. N-Acetylornithine + L-Glutamate <=> L-Ornithine + N-Acetyl-L-glutamate (R02282, EC 2.3.1.35). Catalysed by glutamate N-acetyltransferase / amino-acid N-acetyltransferase: CSTAT_07165.

[Pentose phosphate pathway, non-oxidative phase, fructose-6P => ribose-5P (module M00007, complete in this genome)]
1) D-Fructose 6-phosphate + D-Glyceraldehyde 3-phosphate <=> D-Erythrose 4-phosphate + D-Xylulose 5-phosphate (R01067, EC 2.2.1.1). Catalysed by transketolase: CSTAT_06770.
2) D-Erythrose 4-phosphate + D-Fructose 6-phosphate <=> Sedoheptulose 7-phosphate + D-Glyceraldehyde 3-phosphate. Sedoheptulose 7-phosphate + D-Glyceraldehyde 3-phosphate <=> D-Erythrose 4-phosphate + D-Fructose 6-phosphate (R08575, EC 2.2.1.2). Catalysed by transaldolase: CSTAT_06775.
3) Sedoheptulose 7-phosphate + D-Glyceraldehyde 3-phosphate <=> D-Ribose 5-phosphate + D-Xylulose 5-phosphate (R01641, EC 2.2.1.1). Catalysed by transketolase: CSTAT_06770.
4) D-Xylulose 5-phosphate <=> D-Ribulose 5-phosphate. D-Ribulose 5-phosphate <=> D-Xylulose 5-phosphate (R01529, EC 5.1.3.1). Catalysed by ribulose-phosphate 3-epimerase: CSTAT_06860.
5) D-Ribulose 5-phosphate <=> D-Ribose 5-phosphate. D-Ribose 5-phosphate <=> D-Ribulose 5-phosphate (R01056, EC 5.3.1.6). Catalysed by ribose 5-phosphate isomerase B: CSTAT_10300.

[Citrate cycle, first carbon oxidation, oxaloacetate => 2-oxoglutarate (module M00010, complete in this genome)]
1) Oxaloacetate + Acetyl-CoA => Citrate. Citrate + CoA <=> Acetyl-CoA + H2O + Oxaloacetate (R00351, EC 2.3.3.1, 2.3.3.5). Catalysed by citrate synthase: CSTAT_09470; 2-methylcitrate synthase: CSTAT_03065.
2) Citrate => Isocitrate. Citrate <=> cis-Aconitate + H2O (R01325, EC 4.2.1.3). Catalysed by aconitate hydratase: acnA (CSTAT_06660). Then: Isocitrate <=> cis-Aconitate + H2O (R01900, EC 4.2.1.3). Catalysed by aconitate hydratase: acnA. Alternatively: Citrate <=> Isocitrate (R01324, EC 4.2.1.3). Catalysed by aconitate hydratase: acnA.
3) Isocitrate => 2-Oxoglutarate. Isocitrate + NADP+ <=> Oxalosuccinate + NADPH + H+ (R01899, EC 1.1.1.42). Catalysed by isocitrate dehydrogenase: CSTAT_02920. Then: Oxalosuccinate <=> 2-Oxoglutarate + CO2 (R00268, EC 1.1.1.42). Catalysed by isocitrate dehydrogenase: CSTAT_02920. Alternatively: Isocitrate + NADP+ <=> 2-Oxoglutarate + CO2 + NADPH + H+ (R00267, EC 1.1.1.42). Catalysed by isocitrate dehydrogenase: CSTAT_02920.

[Proline biosynthesis, glutamate => proline (module M00015, complete in this genome)]
1) L-Glutamate => L-Glutamyl 5-phosphate. ATP + L-Glutamate <=> ADP + L-Glutamyl 5-phosphate (R00239, EC 2.7.2.11). Catalysed by glutamate 5-kinase: CSTAT_10190.
2) L-Glutamyl 5-phosphate => L-Glutamate 5-semialdehyde. L-Glutamate 5-semialdehyde + Orthophosphate + NADP+ <=> L-Glutamyl 5-phosphate + NADPH + H+ (R03313, EC 1.2.1.41). Catalysed by glutamate-5-semialdehyde dehydrogenase: CSTAT_10170.
3) L-Glutamate 5-semialdehyde => (S)-1-Pyrroline-5-carboxylate. L-Glutamate 5-semialdehyde <=> (S)-1-Pyrroline-5-carboxylate + H2O (R03314). Non-enzymatic.
4) (S)-1-Pyrroline-5-carboxylate => L-Proline. L-Proline + NADP+ <=> (S)-1-Pyrroline-5-carboxylate + NADPH + H+ (R01251, EC 1.5.1.2). Catalysed by pyrroline-5-carboxylate reductase: CSTAT_01950.

[Arginine biosynthesis, ornithine => arginine (module M00844, complete in this genome)]
1) Carbamoyl phosphate + L-Ornithine => L-Citrulline. Carbamoyl phosphate + L-Ornithine <=> Orthophosphate + L-Citrulline (R01398, EC 2.1.3.3). Catalysed by ornithine carbamoyltransferase: CSTAT_07150.
2) L-Citrulline + L-Aspartate => N-(L-Arginino)succinate. ATP + L-Citrulline + L-Aspartate <=> AMP + Diphosphate + N-(L-Arginino)succinate (R01954, EC 6.3.4.5). Catalysed by argininosuccinate synthase: CSTAT_07140.
3) N-(L-Arginino)succinate => L-Arginine + Fumarate. N-(L-Arginino)succinate <=> Fumarate + L-Arginine (R01086, EC 4.3.2.1). Catalysed by argininosuccinate lyase: CSTAT_07135.

[Cysteine biosynthesis, serine => cysteine (module M00021, complete in this genome)]
1) L-Serine => O-Acetyl-L-serine. L-Serine + Acetyl-CoA <=> O-Acetyl-L-serine + CoA (R00586, EC 2.3.1.30). Catalysed by serine O-acetyltransferase: CSTAT_10950.
2) O-Acetyl-L-serine + Hydrogen sulfide => L-Cysteine. O-Acetyl-L-serine + Hydrogen sulfide <=> L-Cysteine + Acetate (R00897, EC 2.5.1.47). Catalysed by cysteine synthase: CSTAT_10945.

[Shikimate pathway, phosphoenolpyruvate + erythrose-4P => chorismate (module M00022, partly present)]
1) Phosphoenolpyruvate + D-Erythrose 4-phosphate => 2-Dehydro-3-deoxy-D-arabino-heptonate 7-phosphate. Phosphoenolpyruvate + D-Erythrose 4-phosphate + H2O <=> 2-Dehydro-3-deoxy-D-arabino-heptonate 7-phosphate + Orthophosphate (R01826, EC 2.5.1.54). Catalysed by 3-deoxy-7-phosphoheptulonate synthase: CSTAT_04735, CSTAT_08865.
2) 2-Dehydro-3-deoxy-D-arabino-heptonate 7-phosphate => 3-Dehydroquinate. 2-Dehydro-3-deoxy-D-arabino-heptonate 7-phosphate <=> 3-Dehydroquinate + Orthophosphate (R03083, EC 4.2.3.4). Catalysed by 3-dehydroquinate synthase: CSTAT_06230.
3) 3-Dehydroquinate => 3-Dehydroshikimate. 3-Dehydroquinate <=> 3-Dehydroshikimate + H2O (R03084, EC 4.2.1.10). Catalysed by 3-dehydroquinate dehydratase II: CSTAT_06235.
4) 3-Dehydroshikimate => Shikimate. Reaction R02413. No gene is listed for this step.
5) Shikimate => Shikimate 3-phosphate. ATP + Shikimate <=> ADP + Shikimate 3-phosphate (R02412, EC 2.7.1.71). Catalysed by shikimate kinase: CSTAT_06225.
6) Shikimate 3-phosphate => 5-O-(1-Carboxyvinyl)-3-phosphoshikimate. Phosphoenolpyruvate + Shikimate 3-phosphate <=> Orthophosphate + 5-O-(1-Carboxyvinyl)-3-phosphoshikimate (R03460, EC 2.5.1.19). Catalysed by 3-phosphoshikimate 1-carboxyvinyltransferase: CSTAT_09965.
7) 5-O-(1-Carboxyvinyl)-3-phosphoshikimate => Chorismate. 5-O-(1-Carboxyvinyl)-3-phosphoshikimate <=> Chorismate + Orthophosphate (R01714, EC 4.2.3.5). Catalysed by chorismate synthase: CSTAT_06220.

[Phenylalanine biosynthesis, chorismate => phenylpyruvate => phenylalanine (module M00024, partly present)]
1) Chorismate <=> Prephenate (R01715, EC 5.4.99.5). Catalysed by chorismate mutase: CSTAT_09355.
2) Prephenate => Phenylpyruvate. Prephenate <=> Phenylpyruvate + H2O + CO2 (R01373, EC 4.2.1.51). Catalysed by prephenate dehydratase: CSTAT_12280.
3) Phenylpyruvate => L-Phenylalanine. L-Phenylalanine + 2-Oxoglutarate <=> Phenylpyruvate + L-Glutamate (R00694, EC 2.6.1.9). Catalysed by histidinol-phosphate aminotransferase: CSTAT_05035, CSTAT_12925.

[Tyrosine biosynthesis, chorismate => HPP => tyrosine (module M00025, partly present)]
1) Chorismate => Prephenate. Reaction R01715 (CSTAT_09355), as in step 1 of module M00024.
2) Prephenate => 3-(4-Hydroxyphenyl)pyruvate. Prephenate + NAD+ <=> 3-(4-Hydroxyphenyl)pyruvate + CO2 + NADH + H+ (R01728, EC 1.3.1.12). Catalysed by prephenate dehydrogenase: CSTAT_01290.
3) 3-(4-Hydroxyphenyl)pyruvate => L-Tyrosine. L-Tyrosine + 2-Oxoglutarate <=> 3-(4-Hydroxyphenyl)pyruvate + L-Glutamate (R00734, EC 2.6.1.9). Catalysed by histidinol-phosphate aminotransferase: CSTAT_05035, CSTAT_12925.

[Isoleucine biosynthesis, pyruvate => 2-oxobutanoate (module M00535, partly present)]
1) Pyruvate => (R)-2-Methylmalate. Reaction R07399. No gene is listed for this step.
2) (R)-2-Methylmalate => 2-Methylmaleate. (R)-2-Methylmalate <=> 2-Methylmaleate + H2O (R03896, EC 4.2.1.35). Catalysed by 3-isopropylmalate/(R)-2-methylmalate dehydratase large subunit: CSTAT_07405; 3-isopropylmalate/(R)-2-methylmalate dehydratase small subunit: CSTAT_07400.
3) 2-Methylmaleate => D-erythro-3-Methylmalate. 2-Methylmaleate + H2O <=> D-erythro-3-Methylmalate (R03898, EC 4.2.1.35). Catalysed by 3-isopropylmalate/(R)-2-methylmalate dehydratase large subunit: CSTAT_07405; 3-isopropylmalate/(R)-2-methylmalate dehydratase small subunit: CSTAT_07400.
4) D-erythro-3-Methylmalate => 2-Oxobutanoate. 2-Oxobutanoate + CO2 + NADH + H+ <=> D-erythro-3-Methylmalate + NAD+ (R00994, EC 1.1.1.85). Catalysed by 3-isopropylmalate dehydrogenase: CSTAT_07630.

[Cysteine biosynthesis, methionine => cysteine (module M00609, partly present)]
1) L-Methionine => S-Adenosyl-L-methionine. Orthophosphate + Diphosphate + S-Adenosyl-L-methionine <=> ATP + L-Methionine + H2O (R00177, EC 2.5.1.6). Catalysed by S-adenosylmethionine synthetase: CSTAT_06885.
2) S-Adenosyl-L-methionine => S-Adenosyl-L-homocysteine. Reaction R10404. No gene is listed for this step.
3) S-Adenosyl-L-homocysteine => S-Ribosyl-L-homocysteine. S-Adenosyl-L-homocysteine + H2O <=> S-Ribosyl-L-homocysteine + Adenine (R00194, EC 3.2.2.9). Catalysed by adenosylhomocysteine nucleosidase: CSTAT_11915.
4) S-Ribosyl-L-homocysteine => L-Homocysteine. S-Ribosyl-L-homocysteine <=> (S)-4,5-Dihydroxypentane-2,3-dione + L-Homocysteine (R01291, EC 4.4.1.21). Catalysed by S-ribosylhomocysteine lyase: CSTAT_10160.
5) L-Homocysteine => L-Cystathionine. Reaction R10305. No gene is listed for this step.
6) L-Cystathionine => L-Cysteine. Reaction R01001. No gene is listed for this step.

[Serine biosynthesis, glycerate-3P => serine (module M00020, partly present)]
1) 3-Phospho-D-glycerate <=> 3-Phosphonooxypyruvate. 3-Phospho-D-glycerate + NAD+ <=> 3-Phosphonooxypyruvate + NADH + H+ (R01513, EC 1.1.1.95). Catalysed by D-3-phosphoglycerate dehydrogenase / 2-oxoglutarate reductase: CSTAT_07640.
2) 3-Phosphonooxypyruvate <=> O-Phospho-L-serine. O-Phospho-L-serine + 2-Oxoglutarate <=> 3-Phosphonooxypyruvate + L-Glutamate (R04173, EC 2.6.1.52). Catalysed by phosphoserine aminotransferase: CSTAT_09475.
3) O-Phospho-L-serine => L-Serine. Reaction R00582. No gene is listed for this step.

[Formaldehyde assimilation, ribulose monophosphate pathway (module M00345, partly present)]
1) D-Ribulose 5-phosphate + Formaldehyde <=> D-arabino-Hex-3-ulose 6-phosphate. Reaction R05338. No gene is listed for this step.
2) D-arabino-Hex-3-ulose 6-phosphate <=> D-Fructose 6-phosphate. Reaction R05339. No gene is listed for this step.
3) D-Fructose 6-phosphate <=> D-Fructose 1,6-bisphosphate. ATP + D-Fructose 6-phosphate <=> ADP + D-Fructose 1,6-bisphosphate (R00756, EC 2.7.1.11). Catalysed by ATP-dependent phosphofructokinase / diphosphate-dependent phosphofructokinase: CSTAT_07730.
4) D-Fructose 1,6-bisphosphate <=> D-Glyceraldehyde 3-phosphate. D-Fructose 1,6-bisphosphate <=> Glycerone phosphate + D-Glyceraldehyde 3-phosphate (R01068, EC 4.1.2.13). Catalysed by fructose-bisphosphate aldolase, class II: CSTAT_11720.

[Further reactions]
  L-Threonine => 2-Oxobutanoate. L-Threonine <=> 2-Oxobutanoate + Ammonia (R00996, EC 4.3.1.19). Catalysed by threonine dehydratase: CSTAT_04965.
  O-Phospho-L-homoserine => L-Threonine. O-Phospho-L-homoserine + H2O <=> L-Threonine + Orthophosphate (R01466, EC 4.2.3.1). Catalysed by threonine synthase: CSTAT_04550.
  L-Arogenate => L-Phenylalanine. L-Arogenate <=> L-Phenylalanine + H2O + CO2 (R00691, EC 4.2.1.51). Catalysed by prephenate dehydratase: CSTAT_12280.
  D-Ribose 5-phosphate => 5-Phospho-alpha-D-ribose 1-diphosphate. ATP + D-Ribose 5-phosphate <=> AMP + 5-Phospho-alpha-D-ribose 1-diphosphate (R01049, EC 2.7.6.1). Catalysed by ribose-phosphate pyrophosphokinase: CSTAT_08985.
  Pyruvate => Oxaloacetate. ATP + Pyruvate + HCO3- <=> ADP + Orthophosphate + Oxaloacetate (R00344, EC 6.4.1.1). Catalysed by pyruvate carboxylase: CSTAT_03070.
  3-Methyl-2-oxobutanoic acid => alpha-Isopropylmalate. alpha-Isopropylmalate + CoA <=> Acetyl-CoA + 3-Methyl-2-oxobutanoic acid + H2O (R01213, EC 2.3.3.13). Catalysed by 2-isopropylmalate synthase: CSTAT_01490.
  alpha-Isopropylmalate => (2R,3S)-3-Isopropylmalate. (2R,3S)-3-Isopropylmalate <=> alpha-Isopropylmalate (R10170, EC 4.2.1.33). Catalysed by 3-isopropylmalate/(R)-2-methylmalate dehydratase large subunit: CSTAT_07405; 3-isopropylmalate/(R)-2-methylmalate dehydratase small subunit: CSTAT_07400.
  (2R,3S)-3-Isopropylmalate => 4-Methyl-2-oxopentanoate. (2R,3S)-3-Isopropylmalate + NAD+ <=> 4-Methyl-2-oxopentanoate + CO2 + NADH + H+ (R10052, EC 1.1.1.85). Catalysed by 3-isopropylmalate dehydrogenase: CSTAT_07630.
  L-Aspartate => L-Asparagine. ATP + L-Aspartate + L-Glutamine + H2O <=> AMP + Diphosphate + L-Asparagine + L-Glutamate (R00578, EC 6.3.5.4). Catalysed by asparagine synthase (glutamine-hydrolysing): CSTAT_04665.
  L-Glutamate => L-Glutamine. ATP + L-Glutamate + Ammonia <=> ADP + Orthophosphate + L-Glutamine (R00253, EC 6.3.1.2). Catalysed by glutamine synthetase: CSTAT_04245, CSTAT_04280, CSTAT_04520, CSTAT_04580.
  L-Glutamine => L-Glutamate. 2 L-Glutamate + NADP+ <=> L-Glutamine + 2-Oxoglutarate + NADPH + H+ (R00114, EC 1.4.1.13). Catalysed by glutamate synthase (NADPH) small chain: gltD (CSTAT_04235).
  L-Threonine <=> Glycine. L-Threonine <=> Glycine + Acetaldehyde (R00751, EC 4.1.2.48). Catalysed by threonine aldolase: CSTAT_00550.
  Glycine <=> L-Serine. 5,10-Methylenetetrahydrofolate + Glycine + H2O <=> Tetrahydrofolate + L-Serine (R00945, EC 2.1.2.1). Catalysed by glycine hydroxymethyltransferase: CSTAT_08845.
  L-Serine => Pyruvate. L-Serine <=> Pyruvate + Ammonia (R00220, EC 4.3.1.17, 4.3.1.19). Catalysed by L-serine dehydratase: CSTAT_06155; threonine dehydratase: CSTAT_04965.
  2-Oxoglutarate <=> L-Glutamate. L-Alanine + 2-Oxoglutarate <=> Pyruvate + L-Glutamate (R00258, EC 2.6.1.2). Catalysed by alanine-synthesizing transaminase: CSTAT_11945.
  (S)-1-Pyrroline-5-carboxylate => L-Proline. L-Proline + NAD+ <=> (S)-1-Pyrroline-5-carboxylate + NADH + H+ (R01248, EC 1.5.1.2). Catalysed by pyrroline-5-carboxylate reductase: CSTAT_01950.
  O-Phospho-L-serine => L-Cysteine. O-Phospho-L-serine + Hydrogen sulfide <=> L-Cysteine + Orthophosphate (R07274, EC 2.5.1.47). Catalysed by cysteine synthase: CSTAT_10945.
  L-Histidinol => L-Histidine. L-Histidinol + 2 NAD+ + H2O <=> L-Histidine + 2 NADH + 2 H+ (R01158, EC 1.1.1.23). Catalysed by histidinol dehydrogenase: CSTAT_05030.
  L-Leucine <=> 4-Methyl-2-oxopentanoate. L-Leucine + 2-Oxoglutarate <=> 4-Methyl-2-oxopentanoate + L-Glutamate (R01090, EC 2.6.1.42). Catalysed by branched-chain amino acid aminotransferase: CSTAT_04645.

[Modules complete in this genome]
  Valine/isoleucine biosynthesis, pyruvate => valine / 2-oxobutanoate => isoleucine (M00019)
  Cysteine biosynthesis, serine => cysteine (M00021)
  Tryptophan biosynthesis, chorismate => tryptophan (M00023)
  Histidine biosynthesis, PRPP => histidine (M00026)
  Ornithine biosynthesis, glutamate => ornithine (M00028)
  Citrate cycle, first carbon oxidation, oxaloacetate => 2-oxoglutarate (M00010)
  Glycolysis, core module involving three-carbon compounds (M00002)
  PRPP biosynthesis, ribose-5P => PRPP (M00005)
  Pentose phosphate pathway, non-oxidative phase, fructose-6P => ribose-5P (M00007)
  Proline biosynthesis, glutamate => proline (M00015)
  Lysine biosynthesis, succinyl-DAP pathway, aspartate => lysine (M00016)
  Methionine biosynthesis, aspartate => homoserine => methionine (M00017)
  Threonine biosynthesis, aspartate => homoserine => threonine (M00018)
  Isoleucine biosynthesis, threonine => 2-oxobutanoate => isoleucine (M00570)
  Leucine biosynthesis, 2-oxoisovalerate => 2-oxoisocaproate (M00432)
  Arginine biosynthesis, ornithine => arginine (M00844)
